# Biosynthesis of secondary metabolites - Hypericibacter terrae (part 2 of 3)
KEGG pathway htq01110
Organism: Hypericibacter terrae (Prokaryotes > Bacteria > Alphaproteobacteria > Hypericibacter)
Derived from the reference map by orthology, which does not show that the pathway is active here.

Ornithine-ammonia cycle (module M00978, partly present)
Step 2: L-Glutamine <=> Carbamoyl phosphate. 2 ATP + L-Glutamine + HCO3- + H2O <=> 2 ADP + Orthophosphate + L-Glutamate + Carbamoyl phosphate (R00575, EC 6.3.5.5). Catalysed by carbamoyl-phosphate synthase large subunit: FRZ44_10230; carbamoyl-phosphate synthase small subunit: carA (FRZ44_10240).
Step 3: Carbamoyl phosphate <=> L-Citrulline. Carbamoyl phosphate + L-Ornithine <=> Orthophosphate + L-Citrulline (R01398, EC 2.1.3.3). Catalysed by ornithine carbamoyltransferase: argF (FRZ44_06080), arcB (FRZ44_18940).
Step 4: L-Citrulline <=> N-(L-Arginino)succinate. ATP + L-Citrulline + L-Aspartate <=> AMP + Diphosphate + N-(L-Arginino)succinate (R01954, EC 6.3.4.5). Catalysed by argininosuccinate synthase: argG (FRZ44_50550).
Step 5: N-(L-Arginino)succinate <=> L-Arginine. N-(L-Arginino)succinate <=> Fumarate + L-Arginine (R01086, EC 4.3.2.1). Catalysed by argininosuccinate lyase: argH (FRZ44_46410).
Step 6: L-Arginine <=> CO2 + Ammonia. Reaction R13308. No gene is listed for this step.

Glyoxylate cycle (module M00012, partly present)
Step 1: Acetyl-CoA + Oxaloacetate <=> Citrate. Citrate + CoA <=> Acetyl-CoA + H2O + Oxaloacetate (R00351, EC 2.3.3.1). Catalysed by citrate synthase: FRZ44_24650.
Step 2: Citrate <=> cis-Aconitate. Citrate <=> cis-Aconitate + H2O (R01325, EC 4.2.1.3). Catalysed by aconitate hydratase: FRZ44_50290.
Step 3: cis-Aconitate <=> Isocitrate. Isocitrate <=> cis-Aconitate + H2O (R01900, EC 4.2.1.3). Catalysed by aconitate hydratase: FRZ44_50290.
Step 4: Isocitrate <=> Glyoxylate. Reaction R00479. No gene is listed for this step.
Step 5: Acetyl-CoA + Glyoxylate => (S)-Malate. Reaction R00472 or R00473 then R10612. No gene is listed for this step.
Step 6: (S)-Malate <=> Oxaloacetate. (S)-Malate + NAD+ <=> Oxaloacetate + NADH + H+ (R00342, EC 1.1.1.37). Catalysed by malate dehydrogenase: mdh (FRZ44_48730).

Pantothenate biosynthesis, valine/L-aspartate => pantothenate (module M00119, partly present)
Step 1: L-Valine <=> 3-Methyl-2-oxobutanoic acid. Reaction R01214 (FRZ44_09690, FRZ44_19140, FRZ44_42200, FRZ44_45250), as in step 5 of module M00019.
Step 2: 3-Methyl-2-oxobutanoic acid <=> 2-Dehydropantoate. 5,10-Methylenetetrahydrofolate + 3-Methyl-2-oxobutanoic acid + H2O <=> Tetrahydrofolate + 2-Dehydropantoate (R01226, EC 2.1.2.11). Catalysed by 3-methyl-2-oxobutanoate hydroxymethyltransferase: panB (FRZ44_05300).
Step 3: 2-Dehydropantoate <=> (R)-Pantoate. (R)-Pantoate + NADP+ <=> 2-Dehydropantoate + NADPH + H+ (R02472, EC 1.1.1.169). Catalysed by 2-dehydropantoate 2-reductase: FRZ44_19530, FRZ44_43100, FRZ44_45670.
Step 4: New starting compound: L-Aspartate <=> beta-Alanine. Reaction R00489. No gene is listed for this step.
Step 5: (R)-Pantoate + beta-Alanine <=> Pantothenate. ATP + (R)-Pantoate + beta-Alanine <=> AMP + Diphosphate + Pantothenate (R02473, EC 6.3.2.1). Catalysed by pantoate--beta-alanine ligase: panC (FRZ44_05310).

C10-C20 isoprenoid biosynthesis, bacteria (module M00364, partly present)
Step 1: Dimethylallyl diphosphate + Isopentenyl diphosphate <=> Geranyl diphosphate. Dimethylallyl diphosphate + Isopentenyl diphosphate <=> Diphosphate + Geranyl diphosphate (R01658, EC 2.5.1.1). Catalysed by farnesyl diphosphate synthase: FRZ44_39450.
Step 2: Geranyl diphosphate + Isopentenyl diphosphate <=> trans,trans-Farnesyl diphosphate. Geranyl diphosphate + Isopentenyl diphosphate <=> Diphosphate + trans,trans-Farnesyl diphosphate (R02003, EC 2.5.1.10). Catalysed by farnesyl diphosphate synthase: FRZ44_39450.
Step 3: trans,trans-Farnesyl diphosphate + Isopentenyl diphosphate <=> Geranylgeranyl diphosphate. Reaction R02061. No gene is listed for this step.

Tyrosine biosynthesis, chorismate => arogenate => tyrosine (module M00040, partly present)
Step 1: Chorismate <=> Prephenate (R01715, EC 5.4.99.5). Catalysed by chorismate mutase / prephenate dehydratase: FRZ44_46600.
Step 2: Prephenate <=> L-Arogenate. Reaction R01731. No gene is listed for this step.
Step 3: L-Arogenate <=> L-Tyrosine. L-Arogenate + NAD+ <=> L-Tyrosine + CO2 + NADH + H+ (R00732, EC 1.3.1.43). Catalysed by cyclohexadieny/prephenate dehydrogenase: FRZ44_46580.

Further reactions
3-Oxo-OPC8-CoA <=> OPC6-CoA. OPC6-CoA + Acetyl-CoA <=> CoA + 3-Oxo-OPC8-CoA (R07891, EC 2.3.1.16). Catalysed by acetyl-CoA acyltransferase: FRZ44_49360.
3-Oxo-OPC6-CoA <=> OPC4-CoA. OPC4-CoA + Acetyl-CoA <=> CoA + 3-Oxo-OPC6-CoA (R07895, EC 2.3.1.16). Catalysed by acetyl-CoA acyltransferase: FRZ44_49360.
3-Oxo-OPC4-CoA <=> (+)-7-Isojasmonic acid CoA. (+)-7-Isojasmonic acid CoA + Acetyl-CoA <=> CoA + 3-Oxo-OPC4-CoA (R07899, EC 2.3.1.16). Catalysed by acetyl-CoA acyltransferase: FRZ44_49360.
Acetyl-CoA <=> Acetoacetyl-CoA. 2 Acetyl-CoA <=> CoA + Acetoacetyl-CoA (R00238, EC 2.3.1.16, 2.3.1.9). Catalysed by acetyl-CoA C-acetyltransferase: phbA (FRZ44_06190), FRZ44_29890, yfcY (FRZ44_42340), atoB (FRZ44_46770), FRZ44_52860; acetyl-CoA acyltransferase: FRZ44_49360.
trans-Anhydromevalonate 5-phosphate <=> Isopentenyl phosphate. trans-Anhydromevalonate 5-phosphate <=> Isopentenyl phosphate + CO2 (R12895, EC 4.1.1.126). Catalysed by flavin prenyltransferase: ubiX.
2-Phosphoglycolate <=> Glycolate. 2-Phosphoglycolate + H2O <=> Glycolate + Orthophosphate (R01334, EC 3.1.3.18). Catalysed by phosphoglycolate phosphatase: FRZ44_25090, FRZ44_29120, FRZ44_31840, FRZ44_37490, FRZ44_42020.
Glycolate + Oxygen <=> Glyoxylate + Hydrogen peroxide (R00475, EC 1.1.3.15). Catalysed by glycolate dehydrogenase FAD-linked subunit: FRZ44_42150; glycolate dehydrogenase FAD-binding subunit: glcE (FRZ44_42140); glycolate dehydrogenase iron-sulfur subunit: FRZ44_42130.
Hydrogen peroxide <=> Oxygen. 2 Hydrogen peroxide <=> Oxygen + 2 H2O (R00009, EC 1.11.1.6). Catalysed by catalase: katA (FRZ44_05130), FRZ44_33620.
Glyoxylate + L-Glutamate <=> 2-Oxoglutarate + Glycine. Glycine + 2-Oxoglutarate <=> Glyoxylate + L-Glutamate (R00372, EC 2.6.1.44). Catalysed by alanine-glyoxylate transaminase / serine-glyoxylate transaminase / serine-pyruvate transaminase: FRZ44_01660.
Glycine <=> L-Serine. 5,10-Methylenetetrahydrofolate + Glycine + H2O <=> Tetrahydrofolate + L-Serine (R00945, EC 2.1.2.1). Catalysed by glycine hydroxymethyltransferase: glyA2 (FRZ44_20580).
L-Serine + Glyoxylate <=> Hydroxypyruvate + Glycine (R00588, EC 2.6.1.45). Catalysed by alanine-glyoxylate transaminase / serine-glyoxylate transaminase / serine-pyruvate transaminase: FRZ44_01660.
Hydroxypyruvate <=> D-Glycerate. D-Glycerate + NAD+ <=> Hydroxypyruvate + NADH + H+ (R01388, EC 1.1.1.26, 1.1.1.81). Catalysed by glyoxylate reductase: FRZ44_53860; glyoxylate/hydroxypyruvate reductase: FRZ44_04300.
Hydroxypyruvate <=> D-Glycerate. D-Glycerate + NADP+ <=> Hydroxypyruvate + NADPH + H+ (R01392, EC 1.1.1.79, 1.1.1.81). Catalysed by glyoxylate/hydroxypyruvate reductase: FRZ44_04300.
Glycine <=> Ammonia. Glycine + Tetrahydrofolate + NAD+ <=> 5,10-Methylenetetrahydrofolate + Ammonia + CO2 + NADH + H+ (R01221, EC 1.4.1.27). Catalysed by glycine cleavage system P protein (glycine dehydrogenase) subunit 1: gcvPA (FRZ44_08010); glycine cleavage system P protein (glycine dehydrogenase) subunit 2: FRZ44_08030; dihydrolipoyl dehydrogenase: FRZ44_25360, lpdA (FRZ44_48670); glycine cleavage system T protein (aminomethyltransferase): FRZ44_07990, FRZ44_15540, FRZ44_22590; glycine cleavage system H protein: gcvH (FRZ44_08000).
Demethylmenaquinol <=> Menaquinol. Demethylmenaquinol + S-Adenosyl-L-methionine <=> Menaquinol + S-Adenosyl-L-homocysteine (R09736, EC 2.1.1.163). Catalysed by demethylmenaquinone methyltransferase / 2-methoxy-6-polyprenyl-1,4-benzoquinol methylase: ubiE.
D-Fructose 6-phosphate <=> D-Mannose 6-phosphate. D-Mannose 6-phosphate <=> D-Fructose 6-phosphate (R00772, EC 5.3.1.8). Catalysed by mannose-1-phosphate guanylyltransferase / mannose-6-phosphate isomerase: FRZ44_39070.
D-Mannose 6-phosphate <=> D-Mannose 1-phosphate (R01818, EC 5.4.2.8). Catalysed by phosphomannomutase: FRZ44_13990.
D-Mannose 1-phosphate <=> GDP-mannose. GTP + D-Mannose 1-phosphate <=> Diphosphate + GDP-mannose (R00885, EC 2.7.7.13). Catalysed by mannose-1-phosphate guanylyltransferase / mannose-6-phosphate isomerase: FRZ44_39070.
Isopenicillin N <=> Penicillin N (R04147, EC 5.1.1.17). Catalysed by isopenicillin-N epimerase: nifS (FRZ44_45180).
Glycine <=> 5-Aminolevulinate. Succinyl-CoA + Glycine <=> 5-Aminolevulinate + CoA + CO2 (R00830, EC 2.3.1.37). Catalysed by 5-aminolevulinate synthase: FRZ44_36630.
Anthraniloyl-CoA <=> 2-Methylquinolin-4-ol. Anthraniloyl-CoA + 2 Malonyl-CoA <=> 2-Methylquinolin-4-ol + 3 CO2 + 3 CoA (R12049, EC 2.3.1.-). Catalysed by acyl carrier protein: FRZ44_05860, acpP (FRZ44_15770), FRZ44_17060, FRZ44_17820, acpP (FRZ44_17830), FRZ44_23720, FRZ44_31130.
Indoleglycerol phosphate <=> Indole. Indoleglycerol phosphate <=> Indole + D-Glyceraldehyde 3-phosphate (R02340, EC 4.2.1.20). Catalysed by tryptophan synthase alpha chain: trpA; tryptophan synthase beta chain: trpB.
L-Methionine <=> S-Adenosyl-L-methionine. Orthophosphate + Diphosphate + S-Adenosyl-L-methionine <=> ATP + L-Methionine + H2O (R00177, EC 2.5.1.6). Catalysed by S-adenosylmethionine synthetase: metK2 (FRZ44_53640).
L-Tryptophan <=> Tryptamine. L-Tryptophan <=> Tryptamine + CO2 (R00685, EC 4.1.1.105, 4.1.1.28). Catalysed by aromatic-L-amino-acid/L-tryptophan decarboxylase: FRZ44_22520.
Prephenate <=> Phenylpyruvate. Prephenate <=> Phenylpyruvate + H2O + CO2 (R01373, EC 4.2.1.51). Catalysed by prephenate dehydratase: FRZ44_04440; chorismate mutase / prephenate dehydratase: FRZ44_46600.
Phenylpyruvate <=> L-Phenylalanine. L-Phenylalanine + 2-Oxoglutarate <=> Phenylpyruvate + L-Glutamate (R00694, EC 2.6.1.1, 2.6.1.9). Catalysed by aspartate aminotransferase: aatA (FRZ44_09980), FRZ44_50280; histidinol-phosphate aminotransferase: hisC.
L-Arogenate <=> L-Phenylalanine. L-Arogenate <=> L-Phenylalanine + H2O + CO2 (R00691, EC 4.2.1.51). Catalysed by prephenate dehydratase: FRZ44_04440; chorismate mutase / prephenate dehydratase: FRZ44_46600.
L-Glutamate + L-Cysteine => gamma-L-Glutamyl-L-cysteine. ATP + L-Glutamate + L-Cysteine <=> ADP + Orthophosphate + gamma-L-Glutamyl-L-cysteine (R00894, EC 6.3.2.2). Catalysed by glutamate---cysteine ligase: gsh1 (FRZ44_07740).
trans,trans-Farnesyl diphosphate <=> di-trans,poly-cis-Undecaprenyl diphosphate. trans,trans-Farnesyl diphosphate + 8 Isopentenyl diphosphate <=> di-trans,poly-cis-Undecaprenyl diphosphate + 8 Diphosphate (R06447, EC 2.5.1.31). Catalysed by undecaprenyl diphosphate synthase: FRZ44_24530.
trans,trans-Farnesyl diphosphate <=> all-trans-Octaprenyl diphosphate. trans,trans-Farnesyl diphosphate + 5 Isopentenyl diphosphate <=> all-trans-Octaprenyl diphosphate + 5 Diphosphate (R09248, EC 2.5.1.90). Catalysed by octaprenyl-diphosphate synthase: FRZ44_13120.
S-Farnesyl protein <=> Protein C-terminal S-farnesyl-L-cysteine. S-Farnesyl protein + H2O <=> Protein C-terminal S-farnesyl-L-cysteine + Peptide (R09845, EC 3.4.24.84). Catalysed by STE24 endopeptidase: FRZ44_41930.
Acyl-carrier protein + Malonyl-CoA <=> Malonyl-[acyl-carrier protein]. Malonyl-CoA + Acyl-carrier protein <=> CoA + Malonyl-[acyl-carrier protein] (R01626, EC 2.3.1.39). Catalysed by [acyl-carrier-protein] S-malonyltransferase: FRZ44_08500, FRZ44_15750.
Acetyl-CoA <=> Malonyl-CoA. ATP + Acetyl-CoA + HCO3- <=> ADP + Orthophosphate + Malonyl-CoA (R00742, EC 6.4.1.2). Catalysed by acetyl-CoA carboxylase, biotin carboxylase subunit: FRZ44_14590; acetyl-CoA carboxylase carboxyl transferase subunit alpha: accA (FRZ44_44900); acetyl-CoA carboxylase biotin carboxyl carrier protein: FRZ44_06510, FRZ44_14600.
Acetaldehyde <=> Acetate. Acetaldehyde + NAD+ + H2O <=> Acetate + NADH + H+ (R00710, EC 1.2.1.3). Catalysed by aldehyde dehydrogenase (NAD+): FRZ44_08680.
Acetate <=> Acetyl-CoA. ATP + Acetate + CoA <=> AMP + Diphosphate + Acetyl-CoA (R00235, EC 6.2.1.1). Catalysed by acetyl-CoA synthetase: FRZ44_17020, acsA (FRZ44_53100).
Propanoyl-CoA + Acetyl-CoA <=> 2-Methylacetoacetyl-CoA. Propanoyl-CoA + Acetyl-CoA <=> CoA + 2-Methylacetoacetyl-CoA (R00927, EC 2.3.1.16). Catalysed by acetyl-CoA acyltransferase: FRZ44_49360.
cis-beta-D-Glucosyl-2-hydroxycinnamate <=> cis-2-Hydroxycinnamate. cis-beta-D-Glucosyl-2-hydroxycinnamate + H2O <=> cis-2-Hydroxycinnamate + D-Glucose (R04998, EC 3.2.1.21). Catalysed by beta-glucosidase: FRZ44_33690.
Malonyl-CoA <=> Dodecanoyl-[acyl-carrier protein]. Malonyl-CoA + Acetyl-CoA <=> Dodecanoyl-[acyl-carrier protein] (R11671). Catalysed by 3-oxoacyl-[acyl-carrier protein] reductase: FRZ44_08060, FRZ44_10560, FRZ44_12190, FRZ44_14120, fabG (FRZ44_14620), fabG (FRZ44_15760), fabG (FRZ44_17940), FRZ44_18620, fabG (FRZ44_22010), FRZ44_25520, FRZ44_27850, FRZ44_33990, fabG (FRZ44_43220); enoyl-[acyl-carrier protein] reductase I: FRZ44_39320; [acyl-carrier-protein] S-malonyltransferase: FRZ44_08500, FRZ44_15750.
L-Aspartate <=> Oxaloacetate. L-Aspartate + 2-Oxoglutarate <=> Oxaloacetate + L-Glutamate (R00355, EC 2.6.1.1). Catalysed by aspartate aminotransferase: aatA, FRZ44_50280.
Phosphoenolpyruvate + Glycerone <=> Pyruvate + Glycerone phosphate (R01012, EC 2.7.1.121). Catalysed by phosphoenolpyruvate---glycerone phosphotransferase subunit DhaK: FRZ44_17000.
Glycerone phosphate <=> sn-Glycerol 1-phosphate. sn-Glycerol 1-phosphate + NAD+ <=> Glycerone phosphate + NADH + H+ (R05679, EC 1.1.1.261). Catalysed by glycerol-1-phosphate dehydrogenase [NAD(P)+]: FRZ44_02850, FRZ44_49650.
Glycerone phosphate <=> sn-Glycerol 1-phosphate. sn-Glycerol 1-phosphate + NADP+ <=> Glycerone phosphate + NADPH + H+ (R05680, EC 1.1.1.261). Catalysed by glycerol-1-phosphate dehydrogenase [NAD(P)+]: FRZ44_02850, FRZ44_49650.
Pyruvate <=> Phosphoenolpyruvate. ATP + Pyruvate <=> ADP + Phosphoenolpyruvate (R00200, EC 2.7.1.40). Catalysed by pyruvate kinase: FRZ44_42060.
Pyruvate <=> Acetyl-CoA. Pyruvate + CoA + NAD+ <=> Acetyl-CoA + CO2 + NADH + H+ (R00209, EC 1.2.1.104). Catalysed by pyruvate dehydrogenase E1 component subunit alpha: pdhA (FRZ44_17030), pdhA (FRZ44_25400); pyruvate dehydrogenase E1 component subunit beta: pdhB (FRZ44_25390); pyruvate dehydrogenase E1 component: FRZ44_22630; dihydrolipoyl dehydrogenase: FRZ44_25360, lpdA; pyruvate dehydrogenase E2 component (dihydrolipoyllysine-residue acetyltransferase): FRZ44_17050, FRZ44_25380.
4-Coumarate <=> 4-Hydroxystyrene. 4-Coumarate <=> 4-Hydroxystyrene + CO2 (R02952, EC 4.1.1.102). Catalysed by flavin prenyltransferase: ubiX.
3,4-Dihydroxy-L-phenylalanine <=> Dopamine. 3,4-Dihydroxy-L-phenylalanine <=> Dopamine + CO2 (R02080, EC 4.1.1.28). Catalysed by aromatic-L-amino-acid/L-tryptophan decarboxylase: FRZ44_22520.
Dopamine <=> 3,4-Dihydroxyphenylacetaldehyde. Dopamine + H2O + Oxygen <=> 3,4-Dihydroxyphenylacetaldehyde + Ammonia + Hydrogen peroxide (R04300, EC 1.4.3.4). Catalysed by monoamine oxidase: FRZ44_13640.
L-Tyrosine <=> 3-(4-Hydroxyphenyl)pyruvate. L-Tyrosine + 2-Oxoglutarate <=> 3-(4-Hydroxyphenyl)pyruvate + L-Glutamate (R00734, EC 2.6.1.1, 2.6.1.9). Catalysed by aspartate aminotransferase: aatA, FRZ44_50280; histidinol-phosphate aminotransferase: hisC.
L-Tyrosine <=> Tyramine. L-Tyrosine <=> Tyramine + CO2 (R00736, EC 4.1.1.28). Catalysed by aromatic-L-amino-acid/L-tryptophan decarboxylase: FRZ44_22520.
Dimethylallyl diphosphate <=> tRNA containing 6-isopentenyladenosine. Dimethylallyl diphosphate + tRNA adenine <=> Diphosphate + tRNA containing 6-isopentenyladenosine (R01122, EC 2.5.1.75). Catalysed by tRNA dimethylallyltransferase: miaA (FRZ44_11930).
Dimethylallyl diphosphate <=> 1-Hydroxy-2-methyl-2-butenyl 4-diphosphate. Dimethylallyl diphosphate + 2 Oxidized ferredoxin + H2O <=> 1-Hydroxy-2-methyl-2-butenyl 4-diphosphate + 2 Reduced ferredoxin + 2 H+ (R08210, EC 1.17.7.4). Catalysed by 4-hydroxy-3-methylbut-2-en-1-yl diphosphate reductase: ispH.
Menaquinone <=> Menaquinol. Menaquinone + H+ + NADH <=> Menaquinol + NAD+ (R02964, EC 1.6.5.2). Catalysed by NAD(P)H dehydrogenase (quinone): FRZ44_22760, FRZ44_30820; NAD(P)H dehydrogenase (quinone): FRZ44_09200; NAD(P)H dehydrogenase (quinone): FRZ44_05740.
Phylloquinol <=> Phylloquinone. Phylloquinone + NADH + H+ <=> Phylloquinol + NAD+ (R03816, EC 1.6.5.2). Catalysed by NAD(P)H dehydrogenase (quinone): FRZ44_22760, FRZ44_30820; NAD(P)H dehydrogenase (quinone): FRZ44_09200; NAD(P)H dehydrogenase (quinone): FRZ44_05740.
Diacetyl <=> (S)-Acetoin. Diacetyl + NADH + H+ <=> (S)-Acetoin + NAD+ (R09078, EC 1.1.1.304). Catalysed by meso-butanediol dehydrogenase / (S,S)-butanediol dehydrogenase / diacetyl reductase: FRZ44_19290.
2-Oxoglutarate <=> Succinyl-CoA. 2-Oxoglutarate + CoA + NAD+ <=> Succinyl-CoA + CO2 + NADH + H+ (R08549, EC 1.2.1.105). Catalysed by 2-oxoglutarate dehydrogenase E1 component: sucA (FRZ44_48700); dihydrolipoyl dehydrogenase: FRZ44_25360, lpdA; 2-oxoglutarate dehydrogenase E2 component (dihydrolipoamide succinyltransferase): sucB (FRZ44_48690).
L-Glutamate <=> 2-Oxoglutarate. 2 L-Glutamate + NADP+ <=> L-Glutamine + 2-Oxoglutarate + NADPH + H+ (R00114, EC 1.4.1.13). Catalysed by glutamate synthase (NADPH) large chain: FRZ44_01960; glutamate synthase (NADPH) small chain: FRZ44_01940.
L-Glutamate <=> L-Glutamyl 5-phosphate. ATP + L-Glutamate <=> ADP + L-Glutamyl 5-phosphate (R00239, EC 2.7.2.11). Catalysed by glutamate 5-kinase: proB (FRZ44_48210).
L-Glutamate <=> N-Acetyl-L-glutamate. Acetyl-CoA + L-Glutamate <=> CoA + N-Acetyl-L-glutamate (R00259, EC 2.3.1.1). Catalysed by glutamate N-acetyltransferase / amino-acid N-acetyltransferase: argJ (FRZ44_44870).
N-Acetyl-L-glutamate <=> N-Acetyl-L-glutamate 5-phosphate. ATP + N-Acetyl-L-glutamate <=> ADP + N-Acetyl-L-glutamate 5-phosphate (R02649, EC 2.7.2.8). Catalysed by acetylglutamate kinase: argB (FRZ44_05170).
Uroporphyrinogen I <=> Coproporphyrinogen I. Uroporphyrinogen I <=> Coproporphyrinogen I + 4 CO2 (R04972, EC 4.1.1.37). Catalysed by uroporphyrinogen decarboxylase: hemE.
Heme <=> Heme O. Heme + H2O + trans,trans-Farnesyl diphosphate <=> Heme O + Diphosphate (R07411, EC 2.5.1.141). Catalysed by heme o synthase: ctaB (FRZ44_07780).
Heme O <=> Heme A. Heme O + H2O + 2 Acceptor <=> Heme A + 2 Reduced acceptor (R07412, EC 1.17.99.9). Catalysed by heme a synthase: ctaA (FRZ44_45600).
Heme <=> Biliverdin-IX-delta. Heme + 3 Reduced acceptor + 3 Oxygen <=> Biliverdin-IX-delta + CO + Fe2+ + 3 Acceptor + 3 H2O (R11816, EC 1.14.99.58). Catalysed by heme oxygenase (biliverdin-IX-beta and delta-forming): FRZ44_01370.
3-Phospho-D-glycerate <=> 3-Phospho-D-glyceroyl phosphate. ATP + 3-Phospho-D-glycerate <=> ADP + 3-Phospho-D-glyceroyl phosphate (R01512, EC 2.7.2.3). Catalysed by phosphoglycerate kinase: pgk (FRZ44_49330).
3-Phospho-D-glycerate <=> 3-Phosphonooxypyruvate. 3-Phospho-D-glycerate + NAD+ <=> 3-Phosphonooxypyruvate + NADH + H+ (R01513, EC 1.1.1.95). Catalysed by D-3-phosphoglycerate dehydrogenase / 2-oxoglutarate reductase: FRZ44_17620, serA (FRZ44_51750).
L-Serine <=> Pyruvate. L-Serine <=> Pyruvate + Ammonia (R00220, EC 4.3.1.19). Catalysed by threonine dehydratase: FRZ44_00500, ilvA (FRZ44_20110), FRZ44_30120.
L-Serine <=> O-Phospho-L-serine. O-Phospho-L-serine + H2O <=> L-Serine + Orthophosphate (R00582, EC 3.1.3.3). Catalysed by phosphoserine phosphatase: serB (FRZ44_51770).
O-Phospho-L-serine <=> 3-Phosphonooxypyruvate. O-Phospho-L-serine + 2-Oxoglutarate <=> 3-Phosphonooxypyruvate + L-Glutamate (R04173, EC 2.6.1.52). Catalysed by phosphoserine aminotransferase: FRZ44_51760.
L-Serine <=> L-Cysteine. L-Serine + Hydrogen sulfide <=> L-Cysteine + H2O (R00891, EC 4.2.1.22). Catalysed by cystathionine beta-synthase: FRZ44_30130.
L-Serine <=> L-Cystathionine. L-Serine + L-Homocysteine <=> L-Cystathionine + H2O (R01290, EC 4.2.1.22). Catalysed by cystathionine beta-synthase: FRZ44_30130.
L-Cystathionine <=> L-Cysteine. L-Cystathionine + H2O <=> L-Cysteine + Ammonia + 2-Oxobutanoate (R01001, EC 4.4.1.1). Catalysed by cystathionine gamma-lyase: FRZ44_30140.
L-Cystathionine <=> L-Homocysteine. L-Cystathionine + H2O <=> L-Homocysteine + Ammonia + Pyruvate (R01286, EC 4.4.1.13). Catalysed by cysteine-S-conjugate beta-lyase: FRZ44_23240.
L-Homocysteine <=> L-Methionine. 5-Methyltetrahydrofolate + L-Homocysteine <=> Tetrahydrofolate + L-Methionine (R00946, EC 2.1.1.13). Catalysed by 5-methyltetrahydrofolate--homocysteine methyltransferase: FRZ44_31790, FRZ44_48300.
2-(2'-Methylthio)ethylmalic acid <=> 3-(2'-Methylthio)ethylmalic acid (R08620, EC 4.2.1.170). Catalysed by 3-isopropylmalate/(R)-2-methylmalate dehydratase large subunit: leuC.
2-Oxo-5-methylthiopentanoic acid <=> Homomethionine. 2-Oxo-5-methylthiopentanoic acid + L-Amino acid <=> Homomethionine + 2-Oxo acid (R08622, EC 2.6.1.-). Catalysed by branched-chain amino acid aminotransferase: FRZ44_09690, FRZ44_19140, FRZ44_42200, FRZ44_45250.
D-Glycerate <=> 2-Phospho-D-glycerate. D-Glycerate + ATP <=> 2-Phospho-D-glycerate + ADP (R08572, EC 2.7.1.165). Catalysed by glycerate 2-kinase: FRZ44_42050.
2-Phospho-D-glycerate <=> Phosphoenolpyruvate. 2-Phospho-D-glycerate <=> Phosphoenolpyruvate + H2O (R00658, EC 4.2.1.11). Catalysed by enolase 1/2/3: eno (FRZ44_17610), eno (FRZ44_24950).
2-Phospho-D-glycerate <=> 3-Phospho-D-glycerate (R01518, EC 5.4.2.12). Catalysed by 2,3-bisphosphoglycerate-independent phosphoglycerate mutase: gpmI (FRZ44_48460).
Ammonia <=> Carbamoyl phosphate. ATP + Ammonia + HCO3- <=> ADP + Carbamoyl phosphate + H2O (R00150, EC 2.7.2.2). Catalysed by carbamate kinase: FRZ44_18950.
Ammonia <=> L-Glutamine. L-Glutamine + H2O <=> L-Glutamate + Ammonia (R00256, EC 3.5.1.2, 6.3.5.5). Catalysed by carbamoyl-phosphate synthase large subunit: FRZ44_10230; carbamoyl-phosphate synthase small subunit: carA; phosphoribosylformylglycinamidine synthase subunit PurQ / glutaminase: purQ (FRZ44_37100).
L-Proline <=> (S)-1-Pyrroline-5-carboxylate. L-Proline + NAD+ <=> (S)-1-Pyrroline-5-carboxylate + NADH + H+ (R01248, EC 1.5.1.2). Catalysed by pyrroline-5-carboxylate reductase: proC (FRZ44_09610).
L-Proline <=> (S)-1-Pyrroline-5-carboxylate. L-Proline + NADP+ <=> (S)-1-Pyrroline-5-carboxylate + NADPH + H+ (R01251, EC 1.5.1.2). Catalysed by pyrroline-5-carboxylate reductase: proC.
L-Proline <=> (S)-1-Pyrroline-5-carboxylate. L-Proline + Quinone <=> (S)-1-Pyrroline-5-carboxylate + Hydroquinone (R01253, EC 1.5.5.2). Catalysed by RHH-type transcriptional regulator, proline utilization regulon repressor / proline dehydrogenase / delta 1-pyrroline-5-carboxylate dehydrogenase: putA (FRZ44_13660).
ATP + Glycerol <=> ADP + sn-Glycerol 3-phosphate (R00847, EC 2.7.1.30). Catalysed by glycerol kinase: glpK2 (FRZ44_18330), FRZ44_28010, glpK (FRZ44_43650).
Links D-Glyceraldehyde and D-Glycerate. D-Glyceraldehyde + NAD+ + H2O <=> D-Glycerate + NADH + H+ (R01752, EC 1.2.1.3). Catalysed by aldehyde dehydrogenase (NAD+): FRZ44_08680.
CDP-diacylglycerol <=> Phosphatidylserine. CDP-diacylglycerol + L-Serine <=> CMP + Phosphatidylserine (R01800, EC 2.7.8.8). Catalysed by CDP-diacylglycerol---serine O-phosphatidyltransferase: FRZ44_35000.
Phosphatidylserine <=> Phosphatidylethanolamine. Phosphatidylserine <=> Phosphatidylethanolamine + CO2 (R02055, EC 4.1.1.65). Catalysed by phosphatidylserine decarboxylase: psd (FRZ44_35010).
Phosphatidate <=> CDP-diacylglycerol. CTP + Phosphatidate <=> Diphosphate + CDP-diacylglycerol (R01799, EC 2.7.7.41). Catalysed by phosphatidate cytidylyltransferase: cdsA (FRZ44_10850), FRZ44_24540.
Phosphatidate <=> 1-Acyl-sn-glycerol 3-phosphate. Phosphatidate + CoA <=> 1-Acyl-sn-glycerol 3-phosphate + Acyl-CoA (R02241, EC 2.3.1.51). Catalysed by 1-acyl-sn-glycerol-3-phosphate acyltransferase: plsC (FRZ44_46500).
Phosphatidylcholine <=> 1,2-Diacyl-sn-glycerol. Phosphatidylcholine + H2O <=> 1,2-Diacyl-sn-glycerol + Choline phosphate (R01312, EC 3.1.4.3). Catalysed by phospholipase C: FRZ44_32540, plcC (FRZ44_40640).
1,2-Diacyl-sn-glycerol <=> Phosphatidate. ATP + 1,2-Diacyl-sn-glycerol <=> ADP + Phosphatidate (R02240, EC 2.7.1.107). Catalysed by diacylglycerol kinase (ATP): FRZ44_07560.
Phosphatidylcholine <=> (9Z,12Z,15Z)-Octadecatrienoic acid. Phosphatidylcholine + H2O <=> 2-Acyl-sn-glycero-3-phosphocholine + (9Z,12Z,15Z)-Octadecatrienoic acid (R07860, EC 3.1.1.32). Catalysed by cGAMP-activated phospholipase: FRZ44_12070.
Phosphatidylethanolamine <=> 1,2-Diacyl-sn-glycerol. Phosphatidylethanolamine + H2O <=> 1,2-Diacyl-sn-glycerol + Ethanolamine phosphate (R02052, EC 3.1.4.3). Catalysed by phospholipase C: FRZ44_32540, plcC.
Phosphatidylethanolamine <=> Phosphatidyl-N-methylethanolamine. S-Adenosyl-L-methionine + Phosphatidylethanolamine <=> S-Adenosyl-L-homocysteine + Phosphatidyl-N-methylethanolamine (R02056, EC 2.1.1.17). Catalysed by phosphatidylethanolamine/phosphatidyl-N-methylethanolamine N-methyltransferase: pmtA (FRZ44_50650).
Phosphatidyl-N-methylethanolamine <=> Phosphatidyl-N-dimethylethanolamine. S-Adenosyl-L-methionine + Phosphatidyl-N-methylethanolamine <=> S-Adenosyl-L-homocysteine + Phosphatidyl-N-dimethylethanolamine (R03424, EC 2.1.1.71). Catalysed by phosphatidylethanolamine/phosphatidyl-N-methylethanolamine N-methyltransferase: pmtA.
Phosphatidyl-N-dimethylethanolamine <=> Phosphatidylcholine. S-Adenosyl-L-methionine + Phosphatidyl-N-dimethylethanolamine <=> S-Adenosyl-L-homocysteine + Phosphatidylcholine (R01320, EC 2.1.1.71). Catalysed by phosphatidylethanolamine/phosphatidyl-N-methylethanolamine N-methyltransferase: pmtA.
ADP <=> ATP. ATP + NDP <=> ADP + Nucleoside triphosphate (R00331, EC 2.7.4.6). Catalysed by nucleoside-diphosphate kinase: ndk (FRZ44_15950).
L-Glutamate 5-semialdehyde <=> L-Glutamyl 5-phosphate. L-Glutamate 5-semialdehyde + Orthophosphate + NADP+ <=> L-Glutamyl 5-phosphate + NADPH + H+ (R03313, EC 1.2.1.41). Catalysed by glutamate-5-semialdehyde dehydrogenase: proA (FRZ44_48220).
